One subsystem of Path2Models BMID000000142646, a genome-scale metabolic model of Rivularia sp. PCC 7116: 1 reaction and 1 gene.
The model assigns no subsystems; reactions are grouped by the KEGG pathway of their KEGG reaction, so a group may be only a fragment of its pathway. Arrows are two-way because the pipeline did not curate directions.

- 2-Hydroxy-5-methyl-cis,cis-muconate <=> 5-methyl-2-oxo-3-hexene-1,6-dioate in the intracellular. 2-Hydroxy-5-methyl-cis,cis-muconate 2-Oxo-5-methyl-cis-muconate isomerase (EC 5.3.2.-), encoded by Riv7116_6140.

Subsystem: Xylene degradation